Glyoxylate and dicarboxylate metabolism - Escherichia coli O25b:K100:H4-ST131 EC958 (UPEC)
KEGG pathway ecos00630
Organism: Escherichia coli O25b:K100:H4-ST131 EC958 (UPEC) (Prokaryotes > Bacteria > Enterobacteria > Escherichia)
The steps and any description are KEGG's general ones. This genome's genes are matched to them by orthology.
Class: Metabolism > Carbohydrate metabolism

## Glyoxylate cycle (module M00012, complete in this genome)
(1) Acetyl-CoA + Oxaloacetate <=> Citrate. Citrate + CoA <=> Acetyl-CoA + H2O + Oxaloacetate (R00351, EC 2.3.3.1, 2.3.3.5). Catalysed by citrate synthase: gltA (EC958_0834); 2-methylcitrate synthase: prpC (EC958_0481).
(2) Citrate <=> cis-Aconitate. Citrate <=> cis-Aconitate + H2O (R01325, EC 4.2.1.3). Catalysed by aconitate hydratase 2 / 2-methylisocitrate dehydratase: acnB (EC958_0260); aconitate hydratase A / 2-methylisocitrate dehydratase: acnA (EC958_1608).
(3) cis-Aconitate <=> Isocitrate. Isocitrate <=> cis-Aconitate + H2O (R01900, EC 4.2.1.3). Catalysed by aconitate hydratase 2 / 2-methylisocitrate dehydratase: acnB; aconitate hydratase A / 2-methylisocitrate dehydratase: acnA.
(4) Isocitrate => Glyoxylate. Isocitrate <=> Succinate + Glyoxylate (R00479, EC 4.1.3.1). Catalysed by isocitrate/methylisocitrate lyase: aceA (EC958_4462).
(5) Acetyl-CoA + Glyoxylate <=> (S)-Malate. (S)-Malate + CoA <=> Acetyl-CoA + H2O + Glyoxylate (R00472, EC 2.3.3.9). Catalysed by malate synthase: aceB (EC958_4461), glcB (EC958_3361).
(6) (S)-Malate <=> Oxaloacetate. (S)-Malate + NAD+ <=> Oxaloacetate + NADH + H+ (R00342, EC 1.1.1.37). Catalysed by malate dehydrogenase: EC958_3628.

## Further reactions
  Acetyl-CoA => Acetoacetyl-CoA. 2 Acetyl-CoA <=> CoA + Acetoacetyl-CoA (R00238, EC 2.3.1.9). Catalysed by acetyl-CoA C-acetyltransferase: yqeF (EC958_3144), atoB (EC958_2561).
  (R)-Methylmalonyl-CoA <=> Succinyl-CoA (R00833, EC 5.4.99.2). Catalysed by methylmalonyl-CoA mutase: EC958_3197.
  2-Phosphoglycolate => Glycolate. 2-Phosphoglycolate + H2O <=> Glycolate + Orthophosphate (R01334, EC 3.1.3.18). Catalysed by phosphoglycolate phosphatase: EC958_3776.
  Glycolate + Oxygen <=> Glyoxylate + Hydrogen peroxide (R00475, EC 1.1.3.15). Catalysed by glycolate dehydrogenase FAD-linked subunit: glcD (EC958_3365); glycolate dehydrogenase FAD-binding subunit: EC958_3364; glycolate dehydrogenase iron-sulfur subunit: EC958_3363.
  Hydrogen peroxide => Oxygen. 2 Hydrogen peroxide <=> Oxygen + 2 H2O (R00009, EC 1.11.1.6). Catalysed by catalase: katE (EC958_1953).
  Glycine => L-Serine. 5,10-Methylenetetrahydrofolate + Glycine + H2O <=> Tetrahydrofolate + L-Serine (R00945, EC 2.1.2.1). Catalysed by glycine hydroxymethyltransferase: glyA (EC958_2857).
  Hydroxypyruvate => D-Glycerate. D-Glycerate + NAD+ <=> Hydroxypyruvate + NADH + H+ (R01388, EC 1.1.1.81). Catalysed by glyoxylate/hydroxypyruvate/2-ketogluconate reductase: yiaE (EC958_3959); glyoxylate/hydroxypyruvate reductase: ycdW (EC958_1224).
  Hydroxypyruvate => D-Glycerate. D-Glycerate + NADP+ <=> Hydroxypyruvate + NADPH + H+ (R01392, EC 1.1.1.79, 1.1.1.81). Catalysed by glyoxylate/hydroxypyruvate/2-ketogluconate reductase: yiaE; glyoxylate/hydroxypyruvate reductase: ycdW.
  Glycine => Ammonia. Glycine + Tetrahydrofolate + NAD+ <=> 5,10-Methylenetetrahydrofolate + Ammonia + CO2 + NADH + H+ (R01221, EC 1.4.1.27). Catalysed by glycine cleavage system P protein (glycine dehydrogenase): gcvP (EC958_3184); dihydrolipoyl dehydrogenase: EC958_4518, lpdA (EC958_0258); glycine cleavage system T protein (aminomethyltransferase): gcvT (EC958_3186); glycine cleavage system H protein: gcvH (EC958_3185).
  Glyoxylate => 2-Hydroxy-3-oxopropanoate. 2 Glyoxylate <=> 2-Hydroxy-3-oxopropanoate + CO2 (R00013, EC 4.1.1.47). Catalysed by tartronate-semialdehyde synthase: EC958_0646.
  Formate <=> CO2. Formate + NAD+ <=> H+ + CO2 + NADH (R00519, EC 1.17.1.9). Catalysed by formate dehydrogenase major subunit: EC958_4377, EC958_4380; formate dehydrogenase iron-sulfur subunit: fdoH (EC958_4376); formate dehydrogenase subunit gamma: fdoI (EC958_4375).
  Oxalyl-CoA => Formyl-CoA. Oxalyl-CoA <=> Formyl-CoA + CO2 (R01908, EC 4.1.1.8). Catalysed by oxalyl-CoA decarboxylase: EC958_4994.
  Formyl-CoA => Oxalyl-CoA + Formate. Formyl-CoA + Oxalate <=> Formate + Oxalyl-CoA (R07290, EC 2.8.3.16). Catalysed by formyl-CoA transferase: yfdW (EC958_4995).
  Glycolaldehyde <=> Glycolate. Glycolaldehyde + NAD+ + H2O <=> Glycolate + NADH + H+ (R01333, EC 1.2.1.21). Catalysed by lactaldehyde dehydrogenase / glycolaldehyde dehydrogenase: aldA (EC958_1695).
  Glycolate <=> Glyoxylate. Glycolate + NADP+ <=> Glyoxylate + NADPH + H+ (R00465, EC 1.1.1.79). Catalysed by glyoxylate/hydroxypyruvate/2-ketogluconate reductase: yiaE; glyoxylate/hydroxypyruvate reductase: ycdW.
  Glycolate => Glyoxylate. Glycolate + Acceptor <=> Glyoxylate + Reduced acceptor (R00476, EC 1.1.99.14). Catalysed by glycolate dehydrogenase FAD-linked subunit: glcD; glycolate dehydrogenase FAD-binding subunit: EC958_3364; glycolate dehydrogenase iron-sulfur subunit: EC958_3363.
  L-Glutamate => L-Glutamine. ATP + L-Glutamate + Ammonia <=> ADP + Orthophosphate + L-Glutamine (R00253, EC 6.3.1.2). Catalysed by glutamine synthetase: glnA (EC958_4348).
  Hydroxypyruvate <=> 2-Hydroxy-3-oxopropanoate (R01394, EC 5.3.1.22). Catalysed by hydroxypyruvate isomerase: EC958_0647.
  D-Glycerate <=> 2-Hydroxy-3-oxopropanoate. D-Glycerate + NAD+ <=> 2-Hydroxy-3-oxopropanoate + NADH + H+ (R01745, EC 1.1.1.60). Catalysed by 2-hydroxy-3-oxopropionate reductase: ybbQ (EC958_0648), yhaE (EC958_3526).
  D-Glycerate <=> 2-Hydroxy-3-oxopropanoate. D-Glycerate + NADP+ <=> 2-Hydroxy-3-oxopropanoate + NADPH + H+ (R01747, EC 1.1.1.60). Catalysed by 2-hydroxy-3-oxopropionate reductase: ybbQ, yhaE.
  D-Glycerate => 2-Phospho-D-glycerate. D-Glycerate + ATP <=> 2-Phospho-D-glycerate + ADP (R08572, EC 2.7.1.165). Catalysed by glycerate 2-kinase: yhaD (EC958_3525), ybbZ (EC958_0652).
  Acetate => Acetyl-CoA. ATP + Acetate + CoA <=> AMP + Diphosphate + Acetyl-CoA (R00235, EC 6.2.1.1). Catalysed by acetyl-CoA synthetase: EC958_4542.
  (R,R)-Tartaric acid <=> Oxaloacetate. (R,R)-Tartaric acid <=> Oxaloacetate + H2O (R00339, EC 4.2.1.32). Catalysed by L(+)-tartrate dehydratase alpha subunit: ttdA (EC958_3467); L(+)-tartrate dehydratase beta subunit: ttdB (EC958_3468).
  4-Hydroxy-2-oxoglutarate <=> Pyruvate + Glyoxylate (R00470, EC 4.1.3.42). Catalysed by 2-dehydro-3-deoxyphosphogluconate aldolase / (4S)-4-hydroxy-2-oxoglutarate aldolase: EC958_2070.
  N-Formylderivatives => Formate. 10-Formyltetrahydrofolate + H2O <=> Formate + Tetrahydrofolate (R00944, EC 3.5.1.10). Catalysed by formyltetrahydrofolate deformylase: purU (EC958_1505).
  Ethylene glycol <=> Glycolaldehyde. Ethylene glycol + NAD+ <=> Glycolaldehyde + NADH + H+ (R01781, EC 1.1.1.77). Catalysed by lactaldehyde reductase: fucO (EC958_3069).

## Compounds on the reference map, across all species
Oxygen; CO2; Ammonia; Pyruvate; Acetyl-CoA; L-Glutamate; 2-Oxoglutarate; Hydrogen peroxide; Acetate; Oxaloacetate; Glycine; Succinate; Glyoxylate; Formate; L-Glutamine; L-Serine; Succinyl-CoA; Propanoyl-CoA; Glycerone phosphate; Butanoyl-CoA; (S)-Malate; Citrate; Glycolate; Hydroxypyruvate; 3-Phospho-D-glycerate; Oxalate; D-Glycerate; Glycolaldehyde; Isocitrate; Oxalyl-CoA; Acetoacetyl-CoA; cis-Aconitate; meso-Tartaric acid; 2-Phospho-D-glycerate; (S)-Methylmalonyl-CoA; Formyl-CoA; Crotonoyl-CoA; Pentanoyl-CoA; (R,R)-Tartaric acid; Dihydroxyfumarate; 2-Phosphoglycolate; 4-Hydroxy-2-oxoglutarate; 2-Hydroxy-3-oxopropanoate; D-Ribulose 1,5-bisphosphate; (R)-Methylmalonyl-CoA; Ethylene glycol; Mesaconate; 3-Ethylmalate; 3-Oxalomalate; 3-Propylmalate; Formyl phosphate; 2-Hydroxy-3-oxoadipate; 2-Hydroxy-3-oxosuccinate; trans-2,3-Epoxysuccinate; (R)-3-Hydroxybutanoyl-CoA; L-threo-3-Methylaspartate; L-Malyl-CoA; L-erythro-3-Methylmalyl-CoA; 2-Methylfumaryl-CoA; N-Formylderivatives; (2S)-Ethylmalonyl-CoA; (2S)-Methylsuccinyl-CoA; (2R)-Ethylmalonyl-CoA; D-Ribulose 1-phosphate

## Modules complete in this genome
  Glyoxylate cycle (M00012)
  Glycine cleavage system (M00621)

## Related pathways
  Glycolysis / Gluconeogenesis; Citrate cycle (TCA cycle); Pentose phosphate pathway; Ascorbate and aldarate metabolism; Fatty acid degradation; Purine metabolism; Alanine, aspartate and glutamate metabolism; Glycine, serine and threonine metabolism; Pyruvate metabolism; Carbon fixation by Calvin cycle; Vitamin B6 metabolism; Nitrogen metabolism
